Homo sapiens (cnapy-org/metabolic-pathway-maps): Glycolysis/Gluconeogenesis
Organism: Homo sapiens
30 reactions and 79 genes.

1. Alcohol dehydrogenase (ethanol), EC 1.1.1.1, 1.1.1.71
   Ethanol + NAD+ -> Acetaldehyde + H+ + NADH  (cytosol)
   Genes: ADH7 or ADH1C or ADH5 or ADH1C or ADH6 or (ADH1B and ADH1A) or (ADH1B and ADH1C) or ADHFE1 or ADH4 or PTGR3 or ADH1A or ADH1B or PTGR3 or (ADH1C and ADH1A)

2. Aldehyde dehydrogenase (acetaldehyde, NAD), EC 1.2.1.3, 1.2.1.5
   Acetaldehyde + H2O + NAD+ -> Acetate + 2 H+ + NADH  (cytosol)
   Genes: ALDH9A1 or ALDH1A1 or ALDH1A2 or ALDH3A2 or ALDH7A1 or ALDH3A1 or ALDH1A2 or ALDH3B2 or ALDH3B1 or ALDH1A2 or ALDH1A3

3. Acetyl-CoA synthetase, EC 6.2.1.1
   Acetate + ATP + CoA -> Acetyl-CoA + AMP + Diphosphate  (cytosol)
   Genes: ACSS2 or AACS or ACSS2

4. Aldehyde dehydrogenase (acetaldehyde, NADP), EC 1.2.1.-, 1.2.1.4, 1.2.1.5
   Acetaldehyde + H2O + NADP+ -> Acetate + 2 H+ + NADPH  (cytosol)
   Genes: ALDH3A1 or ALDH9A1 or ALDH3B2 or ALDH3B1 or ALDH1A2 or ALDH1A2 or ALDH1A2 or ALDH3A2

5. Alcohol dehydrogenase (ethanol, NADP), EC 1.1.1.1, 1.1.1.184, 1.1.1.2
   Ethanol + NADP+ -> Acetaldehyde + H+ + NADPH  (cytosol)
   Genes: AKR1A1 or AKR1A1

6. Aldehyde dehydrogenase  acetylaldehyde  NAD   mitochondrial, EC 1.2.1.3, 1.2.1.5
   Acetaldehyde + H2O + NAD+ -> Acetate + 2 H+ + NADH  (mitochondria)
   Genes: ALDH1B1 or ALDH2

7. Acetyl CoA synthetase, EC 6.2.1.1
   Acetate + ATP + CoA -> Acetyl-CoA + AMP + Diphosphate  (mitochondria)
   Genes: ACSS1

8. Catalase A, peroxisomal (ethanol), EC 1.11.1.6
   Ethanol + Hydrogen peroxide -> Acetaldehyde + 2 H2O  (peroxisome/glyoxysome)
   Genes: CAT

9. Enolase, EC 4.2.1.11
   D-Glycerate 2-phosphate <-> H2O + Phosphoenolpyruvate  (cytosol)
   Genes: ENO3 or ENO3 or ENO1 or 26237_AT1 or ENO2

10. Pyruvate kinase, EC 2.7.1.40
   ADP + H+ + Phosphoenolpyruvate -> ATP + Pyruvate  (cytosol)
   Genes: PKM or PKM or TMEM54 or PKLR or PKLR or PKM

11. L-lactate dehydrogenase, EC 1.1.1.27
   L-Lactate + NAD+ <-> H+ + NADH + Pyruvate  (cytosol)
   Genes: LDHC or (LDHB and LDHA) or UEVLD or LDHAL6A or LDHC or LDHB or LDHA or LDHAL6B

12. Ethanol monooxygenase
   Ethanol + H+ + NADPH + O2 -> Acetaldehyde + 2 H2O + NADP+  (cytosol)
   Genes: CYP2E1

13. Glycerol-3-phosphate dehydrogenase (FAD), mitochondrial, EC 1.1.99.5
   FAD [mitochondria] + Glycerol 3-phosphate [cytosol] -> Dihydroxyacetone phosphate [cytosol] + FADH2 [mitochondria]
   Genes: GPD2

14. Fructose-bisphosphate aldolase, EC 4.1.2.13
   D-Fructose 1,6-bisphosphate <-> Dihydroxyacetone phosphate + Glyceraldehyde 3-phosphate  (cytosol)
   Genes: ALDOC or ALDOA or ALDOA or ALDOA or ALDOB

15. Triose-phosphate isomerase, EC 5.3.1.1
   Dihydroxyacetone phosphate <-> Glyceraldehyde 3-phosphate  (cytosol)
   Genes: TPI1 or TPI1P2

16. Glyceraldehyde-3-phosphate dehydrogenase, EC 1.2.1.12, 1.2.1.59
   Glyceraldehyde 3-phosphate + NAD+ + Phosphate <-> 3-Phospho-D-glyceroyl phosphate + H+ + NADH  (cytosol)
   Genes: GAPDH or GAPDHS

17. Acylphosphatase, EC 3.6.1.7
   3-Phospho-D-glyceroyl phosphate + H2O -> 3-Phospho-D-glycerate + H+ + Phosphate  (cytosol)
   Genes: ACYP1 or RWDD2A or ACYP2 or ACYP1

18. Phosphoglycerate kinase, EC 2.7.2.3
   3-Phospho-D-glycerate + ATP <-> 3-Phospho-D-glyceroyl phosphate + ADP  (cytosol)
   Genes: MIA3 or PGK1 or PGK2

19. Diphosphoglyceromutase, EC 5.4.2.4
   3-Phospho-D-glyceroyl phosphate <-> 2 3 Disphospho D glycerate + H+  (cytosol)
   Genes: PGAM2 or PGAM1 or BPGM or PGAM2 or BPGM

20. Diphosphoglycerate phosphatase
   2 3 Disphospho D glycerate + H2O -> 3-Phospho-D-glycerate + Phosphate  (cytosol)
   Genes: PGAM2 or PGAM1 or BPGM or PGAM2 or BPGM

21. Phosphoglycerate mutase, EC 5.4.2.1, 5.4.2.11, 5.4.2.12
   D-Glycerate 2-phosphate <-> 3-Phospho-D-glycerate  (cytosol)
   Genes: PGAM2 or PGAM1 or BPGM or PGAM2 or BPGM

22. Hexokinase (D-glucose:ATP), EC 2.7.1.1, 2.7.1.2
   ATP + D-Glucose -> ADP + D-Glucose 6-phosphate + H+  (cytosol)
   Genes: HK3 or GCK or GCK or HK1 or HKDC1 or HK1 or GCK or HK2 or HK1 or HK1 or HK1

23. Glucose-6-phosphate isomerase, EC 5.3.1.9
   D-Glucose 6-phosphate <-> D-Fructose 6-phosphate  (cytosol)
   Genes: GPI

24. Phosphofructokinase, EC 2.7.1.11
   ATP + D-Fructose 6-phosphate -> ADP + D-Fructose 1,6-bisphosphate + H+  (cytosol)
   Genes: (PFKL and PFKM) or (PFKP and PFKL) or (PFKP and PFKM) or PFKL or PFKP or (PFKP and PFKL) or PFKM or PFKL or (PFKM and PFKL)

25. Fructose-bisphosphatase, EC 3.1.3.11
   D-Fructose 1,6-bisphosphate + H2O -> D-Fructose 6-phosphate + Phosphate  (cytosol)
   Genes: FBP1 or FBP2

26. Phosphoglucomutase, EC 5.4.2.2, 5.4.2.5, 5.4.2.8
   D-Glucose 1-phosphate <-> D-Glucose 6-phosphate  (cytosol)
   Genes: PGM1 or PGM2

27. Pyruvate dehydrogenase, EC 1.2.1, 1.2.1.51, 1.2.4.1
   CoA + NAD+ + Pyruvate -> Acetyl-CoA + CO2 + NADH  (mitochondria)
   Genes: (PDHA2 and PDHB and DLD and PDHX and DLAT) or (PDHA1 and PDHB and DLD and PDHX and DLAT)

28. Phosphoenolpyruvate carboxykinase (GTP), EC 4.1.1.32
   GTP + Oxaloacetate -> CO2 + GDP + Phosphoenolpyruvate  (mitochondria)
   Genes: PCK2

29. Carbamoyl phosphate phosphotransferase, endoplasmic reticulum
   Carbamoyl phosphate + D-Glucose + H+ -> CO2 + D-Glucose 6-phosphate + Ammonium  (endoplasmic reticulum)
   Genes: G6PC2 or G6PC1 or G6PC3

30. Glucose-6-phosphate phosphatase, edoplasmic reticular, EC 3.1.3.58, 3.1.3.9
   D-Glucose 6-phosphate + H2O -> D-Glucose + Phosphate  (endoplasmic reticulum)
   Genes: G6PC1 or G6PC2 or G6PC3

Genes: ACSS2, AACS, ACSS1, ACYP1, RWDD2A, ACYP2, ADH7, ADH1C, ADH5, ADH6, ADH1B, ADH1A, ADHFE1, ADH4, PTGR3, AKR1A1, ALDH9A1, ALDH1A1, ALDH1A2, ALDH3A2, ALDH7A1, ALDH3A1, ALDH3B2, ALDH3B1, ALDH1A3, ALDH1B1, ALDH2, CAT, G6PC2, G6PC1, G6PC3, PGAM2, PGAM1, BPGM, ENO3, ENO1, 26237_AT1, ENO2, CYP2E1, ALDOC, ALDOA, ALDOB, FBP1, FBP2, GPD2, GAPDH, GAPDHS, HK3, GCK, HK1, HKDC1, HK2, LDHC, LDHB, LDHA, UEVLD, LDHAL6A, LDHAL6B, PDHA2, PDHB, DLD, PDHX, DLAT, PDHA1, PCK2, PFKL, PFKM, PFKP, GPI, MIA3, PGK1, PGK2, PGM1, PGM2, PKM, TMEM54, PKLR, TPI1, TPI1P2